# Integrated stress response (ISR) signaling pathway - Streptomyces sp. ICC4
KEGG pathway stic04156
Organism: Streptomyces sp. ICC4 (Prokaryotes > Bacteria > Actinomycetota > Streptomyces)
Derived from the reference map by orthology, which does not show that the pathway is active here.
Only part of this genome's gene assignments is listed here.
Class: Cellular Processes > Cell growth and death

Genes
- groL (DRB89_10420): (GenBank) chaperonin GroEL [K04077; EC 5.6.1.7]
- groL (DRB89_13405): (GenBank) chaperonin GroEL [K04077; EC 5.6.1.7]
